One subsystem of AGORA2 Streptococcus mutans TCI 219, a genome-scale metabolic model of Streptococcus mutans TCI 219, version 2.01: 3 reactions and 5 genes.

1. Glycoaldehyde:CO2 ligase, EC 4.1.1.40
   CO2 + glycolaldehyde => H+ + 3-hydroxypyruvate  (cytosol)
   Genes: WP_019316830.1 or KA5_RS0102980

2. Glycerate Kinase, EC 2.7.1.165, 2.7.1.31
   ATP + D-glycerate => D-Glycerate 2-phosphate + ADP + H+  (cytosol)
   Genes: KA5_RS0104115

3. Phosphoglycolate Phosphatase, EC 3.1.3.18
   2-phosphonatoglycolate(3-) + H2O => glycolate + phosphate  (cytosol)
   Genes: KA5_RS0105515 or WP_019316967.1

Subsystem: Glyoxylate and dicarboxylate metabolism